Purine catabolism in Escherichia coli O104 H4 str Ec12 0466
Subsystem of AGORA2 Escherichia coli O104 H4 str Ec12 0466, a genome-scale metabolic model of Escherichia coli O104 H4 str Ec12 0466, version 2.01. It holds 17 reactions and 25 genes.

1. 5aizc decarboxylase, EC 4.1.1.21
   5-amino-1-(5-phospho-D-ribosyl)imidazole-4-carboxylate + H+ => 5-amino-1-(5-phospho-D-ribosyl)imidazole + CO2  (cytosol)
   Genes: (AK818_RS21620 and AK818_RS21625) or AK818_RS21620 or AK818_RS21625

2. 5-Hydroxyisourate amidohydrolase
   5-Hydroxyisourate + H2O <=> 5-Hydroxy-2-oxo-4-ureido-2,5-dihydro-1H-imidazole-5-carboxylate + H+  (cytosol)
   Genes: WP_000126556.1 or AK818_RS25410

3. Adenosine Deaminase, EC 3.5.4.4
   Adenosine + H2O + H+ => Inosine + Ammonium  (cytosol)
   Genes: AK818_RS02325 or WP_000567490.1

4. Purine-Nucleoside Phosphorylase (Inosine), EC 2.4.2.1, 2.4.2.15
   Inosine + phosphate <=> Hypoxanthine + alpha-D-Ribose 1-phosphate  (cytosol)
   Genes: AK818_RS18780 or AK818_RS07290 or (WP_000084573.1 or WP_000224877.1)

5. Purine-Nucleoside Phosphorylase (Deoxyinosine), EC 2.4.2.1, 2.4.2.4
   Deoxyinosine + phosphate <=> 2-Deoxy-D-ribose 1-phosphate + Hypoxanthine  (cytosol)
   Genes: AK818_RS18780 or AK818_RS07290 or (WP_000084573.1 or WP_000224877.1)

6. Purine-Nucleoside Phosphorylase (Deoxyadenosine), EC 2.4.2.1
   2-deoxyadenosine + phosphate <=> 2-Deoxy-D-ribose 1-phosphate + Adenine  (cytosol)
   Genes: AK818_RS18780 or AK818_RS07290 or (WP_000224877.1 or WP_000084573.1)

7. Purine-Nucleoside Phosphorylase (Deoxyguanosine), EC 2.4.2.1, 2.4.2.4
   Deoxyguanosine + phosphate <=> 2-Deoxy-D-ribose 1-phosphate + Guanine  (cytosol)
   Genes: AK818_RS18780 or AK818_RS07290 or (WP_000224877.1 or WP_000084573.1)

8. Guanine Deaminase, EC 3.5.4.3
   Guanine + H2O + H+ => Ammonium + Xanthine  (cytosol)
   Genes: (AK818_RS09680 or WP_001295158.1) or (WP_000567490.1 or AK818_RS02325)

9. Xanthine phosphoribosyltransferase, reversible, EC 2.4.2.22, 2.4.2.8
   Diphosphate + Xanthosine 5-phosphate <=> 5-Phospho-alpha-D-ribose 1-diphosphate + Xanthine  (cytosol)
   Genes: AK818_RS19515 or AK818_RS20200 or WP_001291990.1

10. Xanthine:NAD+ Oxidoreductase, EC 1.17.1.4
   H2O + NAD+ + Xanthine => H+ + NADH + Urate  (cytosol)
   Genes: AK818_RS20430 or (AK818_RS09605 and AK818_RS09600 and AK818_RS09595)

11. Purine-Nucleoside Phosphorylase (Guanosine), EC 2.4.2.1, 2.4.2.15
   Guanosine + phosphate <=> Guanine + alpha-D-Ribose 1-phosphate  (cytosol)
   Genes: AK818_RS18780 or AK818_RS07290 or (WP_000084573.1 or WP_000224877.1)

12. Purine nucleoside:orthophosphate ribosyltransferase
   Nebularine + phosphate <=> Purine + alpha-D-Ribose 1-phosphate  (cytosol)
   Genes: WP_000084573.1 or WP_000224877.1

13. adenosine hydrolase, EC 3.2.2.8
   Adenosine + H2O => Adenine + D-ribose  (cytosol)
   Genes: AK818_RS05980 or AK818_RS19030

14. allantoinase, EC 3.5.2.5
   Allantoin + H2O => allantoate + H+  (cytosol)
   Genes: AK818_RS21570

15. 5-Nucleotidase (IMP), EC 3.1.3.5, 3.1.3.99
   H2O + IMP => Inosine + phosphate  (cytosol)
   Genes: AK818_RS21420

16. ureidoglycolate dehydrogenase, EC 1.1.1.154
   NAD+ + (-)-Ureidoglycolate => H+ + NADH + Oxalureate  (cytosol)
   Genes: (WP_000703879.1 or AK818_RS21595) or (AK818_RS21595 or WP_000703879.1)

17. (S)-urdglyc[c]:nad[c]P+ oxidoreductase, EC 1.1.1.154
   NADP+ + (-)-Ureidoglycolate <=> H+ + NADPH + Oxalureate  (cytosol)
   Genes: (WP_000703879.1 or AK818_RS21595) or (AK818_RS21595 or WP_000703879.1)

Genes: AK818_RS21620, AK818_RS21625, WP_000126556.1, AK818_RS25410, AK818_RS02325, WP_000567490.1, AK818_RS05980, AK818_RS19030, AK818_RS21570, AK818_RS09680, WP_001295158.1, AK818_RS21420, WP_000084573.1, WP_000224877.1, AK818_RS18780, AK818_RS07290, WP_000703879.1, AK818_RS21595, AK818_RS19515, AK818_RS20200, WP_001291990.1, AK818_RS20430, AK818_RS09605, AK818_RS09600, AK818_RS09595